Cardiolipin Biosynthesis CL(14:1(9Z)/14:1(9Z)/14:1(11Z)/26:1(11Z)) (SMP0009679, PW010537)

Organism: Saccharomyces cerevisiae
Category: Metabolite Pathway / Metabolic

Description
The biosynthesis of cardiolipin (CL) begins in the endoplasmic reticulum. Glycerone phosphate interacts with an NADPH resulting in the release of NADP and glycerol 3-phosphate. Glycerol 3-phosphate reacts with glycerol-3-phosphate O-acyltransferase resulting in the release of 1-acyl-sn-glycerol 3-phosphate (lysophosphatidic acid or LysoPA). The resulting compound reacts with an acyl-CoA via lysophosphatidate acyltransferase, resulting in the release of a phosphatidic acid (PA or 1,2-diacyl-sn-glycerol 3-phosphate). Phosphatidic acid is transported to the mitochondrial outer membrane. Once in, it gets transported into the mitochondrial inner membrane. The phosphatidic acid reacts with cytidine triphosphate through a phosphatidate cytidyltransferase resulting in the release of a CDP-diacylglycerol (CDP-DG). The resulting compound reacts with a glycerol 3-phosphate through a CDP-diacylglycerol-glycerol-3-phosphate 3-phosphatidyltransferase resulting in the release of cytidine monophosphate and phosphatidylglycerophosphate (PGP). PGP reacts with phosphatidylglycerophosphatase GEP4 resulting in the release of phosphatidylglycerol (PG). PG reacts with a CDP-DG through a cardiolipin synthase resulting in the release of CL and cytidine monophosphate. Cardiolipin remodelling begins with the removal of an acyl chain to form 1-monolysocardiolipin (1-MLCL) via the lipase Cld1p. This is followed by the enzyme Taz1p transferring an acyl chain from a phospholipid (e.g. phosphatidylcholine) to reform cardiolipin.

Proteins
Glycerol-3-phosphate O-acyltransferase 2 (GPT2, P36148); Glycerol-3-phosphate O-acyltransferase 1 (SCT1, P32784); acyl-CoA:lyso-phospholipid acyltransferase (ALE1, Q08548); Probable 1-acyl-sn-glycerol-3-phosphate acyltransferase (SLC1, P33333); Lipase 4 (TGL4, P36165); Lysophosphatidic acid:oleoyl-CoA acyltransferase 1 (LOA1, Q06508); Lipase 5 (TGL5, Q12043); CDP-diacylglycerol--glycerol-3-phosphate 3-phosphatidyltransferase (PGS1, P25578); Phosphatidate cytidylyltransferase, mitochondrial (TAM41, P53230); Phosphatidylglycerophosphatase GEP4, mitochondrial (GEP4, P38812); Protein UPS1, mitochondrial (UPS1, Q05776); Mitochondrial distribution and morphology protein 34 (MDM34, P53083); Phosphatidate cytidylyltransferase (CDS1, P38221); Mitochondrial distribution and morphology protein 35 (MDM35, O60200); Maintenance of mitochondrial morphology protein 1 (MMM1, P41800); Mitochondrial distribution and morphology protein 10 (MDM10, P18409); Mitochondrial distribution and morphology protein 12 (MDM12, Q92328); Cardiolipin synthase (CMP-forming) (CRD1, Q07560); lipase Cldp1 (CENPK1137D_3078, N1P9W4); transacylase Taz1p (CENPK1137D_1833, N1NWI7)

Metabolites
(2E)-Hexadecenoyl-CoA; 1-MLCL(0:0/16:0/16:0/16:0); 1-palmitoylglycerol 3-phosphate; 2-MLCL(16:0/16:0/16:0/0:0); CDP-DG(14:1(11Z)/26:1(11Z)); CDP-DG(14:1(9Z)/14:1(9Z)); CL(14:1(9Z)/14:1(9Z)/14:1(11Z)/26:1(11Z)); Coenzyme A; Cytidine monophosphate; Cytidine triphosphate; Glycerol 3-phosphate; Glycerone phosphate; Hydrogen Ion; NADP; NADPH; PA(14:1(9Z)/14:1(9Z)); PG(16:0/16:0); PGP(16:0/16:0); Palmityl-CoA; Phosphate; Pyrophosphate; Water

Reactions and transport
1. Hydrogen Ion + Glycerone phosphate + NADPH => NADP + Glycerol 3-phosphate
2. (2E)-Hexadecenoyl-CoA + Glycerol 3-phosphate => Coenzyme A + 1-palmitoylglycerol 3-phosphate; catalysed by Glycerol-3-phosphate O-acyltransferase (GPT2, SCT1)
3. Palmityl-CoA + 1-palmitoylglycerol 3-phosphate => Coenzyme A + PA(14:1(9Z)/14:1(9Z)); catalysed by oleoyl-CoA: lysophosphatidate acyltransferase (LOA1, ALE1, TGL4, SLC1, TGL5)
4. Transport: PA(14:1(9Z)/14:1(9Z)) [Mitochondrial Outer Membrane] => PA(14:1(9Z)/14:1(9Z)) [Inner Membrane]; transporter: Ups1/Mdm35p heterodimer (UPS1, MDM35)
5. Transport: PA(14:1(9Z)/14:1(9Z)) [Endoplasmic Reticulum] => PA(14:1(9Z)/14:1(9Z)) [Mitochondrial Outer Membrane]; transporter: ERMES COMPLEX (MMM1, MDM12, MDM10, MDM34)
6. Cytidine triphosphate + Hydrogen Ion + PA(14:1(9Z)/14:1(9Z)) => CDP-DG(14:1(9Z)/14:1(9Z)) + Pyrophosphate; catalysed by Phosphatidate cytidylyltransferase (CDS1, TAM41); EC 2.7.7.41
7. CDP-DG(14:1(9Z)/14:1(9Z)) + Glycerol 3-phosphate => Cytidine monophosphate + PGP(16:0/16:0) + Hydrogen Ion; catalysed by CDP-diacylglycerol--glycerol-3-phosphate 3-phosphatidyltransferase (PGS1); EC 2.7.8.5
8. Water + PGP(16:0/16:0) => PG(16:0/16:0) + Phosphate; catalysed by Phosphatidylglycerophosphatase GEP4, mitochondrial (GEP4); EC 3.1.3.27
9. PG(16:0/16:0) + CDP-DG(14:1(11Z)/26:1(11Z)) => Cytidine monophosphate + Hydrogen Ion + CL(14:1(9Z)/14:1(9Z)/14:1(11Z)/26:1(11Z)); catalysed by Cardiolipin synthase (CMP-forming) (CRD1); EC 2.7.8.41
10. CL(14:1(9Z)/14:1(9Z)/14:1(11Z)/26:1(11Z)) => CL(14:1(9Z)/14:1(9Z)/14:1(11Z)/26:1(11Z)) (the change is not specified)
11. CL(14:1(9Z)/14:1(9Z)/14:1(11Z)/26:1(11Z)) => 1-MLCL(0:0/16:0/16:0/16:0); catalysed by lipase Cldp1 (CENPK1137D_3078)
12. 1-MLCL(0:0/16:0/16:0/16:0) => 2-MLCL(16:0/16:0/16:0/0:0)
13. 2-MLCL(16:0/16:0/16:0/0:0) => 2-MLCL(16:0/16:0/16:0/0:0) (the change is not specified)
14. 2-MLCL(16:0/16:0/16:0/0:0) => CL(14:1(9Z)/14:1(9Z)/14:1(11Z)/26:1(11Z)); catalysed by transacylase Taz1p (CENPK1137D_1833)

References
PMID 8196651, PMID 7961476, PMID 15210723, PMID 7476212, PMID 8789261, PMID 9169874, PMID 11544256, PMID 8196765, PMID 24374639, PMID 7608137, PMID 1332308, PMID 8972579, PMID 8203164